# Cardiolipin Biosynthesis CL(18:2(9Z,12Z)/16:1(9Z)/20:3(11Z,14Z,17Z)/14:0) (SMP0217130)

Organism: Homo sapiens
Category: Metabolite Pathway / Metabolic

## Description
Cardiolipin (CL) is an important component of the inner mitochondrial membrane where it constitutes about 20% of the total lipid composition. It is essential for the optimal function of numerous enzymes that are involved in mitochondrial energy metabolism (Wikipedia). Cardiolipin biosynthesis occurs mainly in the mitochondria, but there also exists an alternative synthesis route for CDP-diacylglycerol that takes place in the endoplasmic reticulum. This second route may supplement this pathway. All membrane-localized enzymes are coloured dark green in the image. First, dihydroxyacetone phosphate (or glycerone phosphate) from glycolysis is used by the cytosolic enzyme glycerol-3-phosphate dehydrogenase [NAD(+)] to synthesize sn-glycerol 3-phosphate. Second, the mitochondrial outer membrane enzyme glycerol-3-phosphate acyltransferase esterifies an acyl-group to the sn-1 position of sn-glycerol 3-phosphate to form 1-acyl-sn-glycerol 3-phosphate (lysophosphatidic acid or LPA). Third, the enzyme 1-acyl-sn-glycerol-3-phosphate acyltransferase converts LPA into phosphatidic acid (PA or 1,2-diacyl-sn-glycerol 3-phosphate) by esterifying an acyl-group to the sn-2 position of the glycerol backbone. PA is then transferred to the inner mitochondrial membrane to continue cardiolipin synthesis. Fourth, magnesium-dependent phosphatidate cytidylyltransferase catalyzes the conversion of PA into CDP-diacylglycerol. Fifth, CDP-diacylglycerol--glycerol-3-phosphate 3-phosphatidyltransferase synthesizes phosphatidylglycerophosphate (PGP). Sixth, phosphatidylglycerophosphatase and protein-tyrosine phosphatase dephosphorylates PGP to form phosphatidylglycerol (PG). Last, cardiolipin synthase catalyzes the synthesis of cardiolipin by transferring a phosphatidyl group from a second CDP-diacylglycerol to PG. It requires a divalent metal cation cofactor.

## References
PMID 16678169, PMID 21173190, PMID 22409430, PMID 16460752, PMID 24549054, PMID 7772607, PMID 14702039, PMID 17974005